Histidine metabolism - Escherichia coli O25b:K100:H4-ST131 EC958 (UPEC)
KEGG pathway ecos00340
Organism: Escherichia coli O25b:K100:H4-ST131 EC958 (UPEC) (Prokaryotes > Bacteria > Enterobacteria > Escherichia)
The steps and any description are KEGG's general ones. This genome's genes are matched to them by orthology.
Class: Metabolism > Amino acid metabolism

Histidine biosynthesis, PRPP => histidine (module M00026, complete in this genome)
1) 5-Phospho-alpha-D-ribose 1-diphosphate <=> 1-(5-Phospho-D-ribosyl)-ATP. 1-(5-Phospho-D-ribosyl)-ATP + Diphosphate <=> ATP + 5-Phospho-alpha-D-ribose 1-diphosphate (R01071, EC 2.4.2.17). Catalysed by ATP phosphoribosyltransferase: hisG (EC958_2360).
2) 1-(5-Phospho-D-ribosyl)-ATP => Phosphoribosyl-AMP. 1-(5-Phospho-D-ribosyl)-ATP + H2O <=> Phosphoribosyl-AMP + Diphosphate (R04035, EC 3.6.1.31). Catalysed by phosphoribosyl-AMP cyclohydrolase / phosphoribosyl-ATP pyrophosphohydrolase: hisI (EC958_2367).
3) Phosphoribosyl-AMP => 5-(5-Phospho-D-ribosylaminoformimino)-1-(5-phosphoribosyl)-imidazole-4-carboxamide. Phosphoribosyl-AMP + H2O <=> 5-(5-Phospho-D-ribosylaminoformimino)-1-(5-phosphoribosyl)-imidazole-4-carboxamide (R04037, EC 3.5.4.19). Catalysed by phosphoribosyl-AMP cyclohydrolase / phosphoribosyl-ATP pyrophosphohydrolase: hisI.
4) 5-(5-Phospho-D-ribosylaminoformimino)-1-(5-phosphoribosyl)-imidazole-4-carboxamide <=> N-(5'-Phospho-D-1'-ribulosylformimino)-5-amino-1-(5''-phospho-D-ribosyl)-4-imidazolecarboxamide (R04640, EC 5.3.1.16). Catalysed by phosphoribosylformimino-5-aminoimidazole carboxamide ribotide isomerase: hisA (EC958_2365).
5) N-(5'-Phospho-D-1'-ribulosylformimino)-5-amino-1-(5''-phospho-D-ribosyl)-4-imidazolecarboxamide => D-erythro-1-(Imidazol-4-yl)glycerol 3-phosphate. N-(5'-Phospho-D-1'-ribulosylformimino)-5-amino-1-(5''-phospho-D-ribosyl)-4-imidazolecarboxamide + L-Glutamine <=> D-erythro-1-(Imidazol-4-yl)glycerol 3-phosphate + 1-(5'-Phosphoribosyl)-5-amino-4-imidazolecarboxamide + L-Glutamate (R04558, EC 4.3.2.10). Catalysed by imidazole glycerol-phosphate synthase subunit HisF: hisF (EC958_2366); imidazole glycerol-phosphate synthase subunit HisH: hisH (EC958_2364).
6) D-erythro-1-(Imidazol-4-yl)glycerol 3-phosphate => 3-(Imidazol-4-yl)-2-oxopropyl phosphate. D-erythro-1-(Imidazol-4-yl)glycerol 3-phosphate <=> 3-(Imidazol-4-yl)-2-oxopropyl phosphate + H2O (R03457, EC 4.2.1.19). Catalysed by imidazoleglycerol-phosphate dehydratase / histidinol-phosphatase: hisB (EC958_2363).
7) 3-(Imidazol-4-yl)-2-oxopropyl phosphate <=> L-Histidinol phosphate. L-Histidinol phosphate + 2-Oxoglutarate <=> 3-(Imidazol-4-yl)-2-oxopropyl phosphate + L-Glutamate (R03243, EC 2.6.1.9). Catalysed by histidinol-phosphate aminotransferase: hisC (EC958_2362).
8) L-Histidinol phosphate => L-Histidinol. L-Histidinol phosphate + H2O <=> L-Histidinol + Orthophosphate (R03013, EC 3.1.3.15). Catalysed by imidazoleglycerol-phosphate dehydratase / histidinol-phosphatase: hisB.
9) L-Histidinol => L-Histidinal. L-Histidinol + NAD+ <=> L-Histidinal + NADH + H+ (R03012, EC 1.1.1.23). Catalysed by histidinol dehydrogenase: hisD (EC958_2361).
10) L-Histidinal => L-Histidine. L-Histidinal + H2O + NAD+ <=> L-Histidine + NADH + H+ (R01163, EC 1.1.1.23). Catalysed by histidinol dehydrogenase: hisD.

Further reactions
* L-Glutamate + L-Cysteine => gamma-L-Glutamyl-L-cysteine. ATP + L-Glutamate + L-Cysteine <=> ADP + Orthophosphate + gamma-L-Glutamyl-L-cysteine (R00894, EC 6.3.2.2). Catalysed by glutamate---cysteine ligase: gshA (EC958_2956).

Modules complete in this genome
* Histidine biosynthesis, PRPP => histidine (M00026)
